Pathway: Porphyrin metabolism - Pseudoxanthomonas sp. JC1303
KEGG pathway psjc00860
Organism: Pseudoxanthomonas sp. JC1303
Genes are placed on KEGG's reference pathway by orthology. The organism may not use every step.
Only part of this genome's gene assignments is listed here.
Class: Metabolism > Metabolism of cofactors and vitamins

Reactions:
* L-Glutamate => L-Glutamyl-tRNA(Glu). tRNA(Glu) + L-Glutamate + ATP <=> L-Glutamyl-tRNA(Glu) + Diphosphate + AMP (R05578, EC 6.1.1.17). Catalysed by glutamyl-tRNA synthetase: gltX (ACORQU_12970).
* L-Glutamyl-tRNA(Glu) => (S)-4-Amino-5-oxopentanoate. L-Glutamyl-tRNA(Glu) + NADPH + H+ <=> (S)-4-Amino-5-oxopentanoate + tRNA(Glu) + NADP+ (R04109, EC 1.2.1.70). Catalysed by glutamyl-tRNA reductase: hemA (ACORQU_12520).
